blankName (saracardoso/Metabolic_Models): Nucleotide metabolism
Organism: Homo sapiens
118 reactions and 159 genes.

1. MAR03965, EC 3.6.1.23
   dUDP + H2O => dUMP + H+ + Pi  (cytosol)
   Genes: DUT
   Rhea 64973, 64972; MetaNetX MNXR101932

2. MAR03966, EC 3.6.1.19
   ATP + H2O => AMP + H+ + PPi  (mitochondria)
   Genes: ITPA
   Rhea 14246, 14245; KEGG R00087

3. MAR03967, EC 2.7.4.14
   CDP + GDP <=> CMP + GTP  (cytosol)
   Genes: CMPK1
   MetaNetX MNXR97056

4. MAR03968, EC 2.7.4.9
   ADP + dUDP => ATP + dUMP  (cytosol)
   Genes: DTYMK
   Rhea 30658, 30655; KEGG R02098; MetaNetX MNXR105160 Closed in the default model.

5. MAR03999, EC 3.6.1.5
   ADP + H2O => AMP + H+ + Pi  (extracellular)
   Genes: ENTPD1 or ENTPD3 or ENTPD8
   Evidence: PMID 11278936
   Rhea 61437, 61436; KEGG R00122; MetaNetX MNXR96129 Closed in the default model.

6. MAR04024, EC 2.7.4.14, 2.7.4.25
   ADP + CDP <=> ATP + CMP  (cytosol)
   Genes: CMPK1
   Evidence: PMID 10462544, 11912132, 132087, 7581800, 8867780
   Rhea 11603, 11600; KEGG R00512; MetaNetX MNXR97047

7. MAR04026, EC 2.7.4.14
   ADP + CDP <=> ATP + CMP  (mitochondria)
   Genes: CMPK2
   Evidence: PMID 10462544, 11912132, 132087, 7581800, 8867780
   Rhea 11603, 11600; KEGG R00512; MetaNetX MNXR97047

8. MAR04054, EC 2.7.1.21
   ATP + thymidine => ADP + dTMP + H+  (cytosol)
   Genes: TK1
   Evidence: PMID 1063125, 14519855, 3457791
   Rhea 19130, 19129; KEGG R01567; MetaNetX MNXR104885 Closed in the default model.

9. MAR04061, EC 3.6.1.39, 3.6.1.5
   H2O + UTP => H+ + Pi + UDP  (extracellular)
   Genes: ENTPD1 or ENTPD3 or ENTPD8
   Evidence: PMID 15652174, 16752921, 17095758
   Rhea 64901, 64900; KEGG R00159; MetaNetX MNXR101933

10. MAR04083
   adenosine + ATP => ADP + AMP + H+  (mitochondria)
   Genes: ADK or DCK
   Rhea 20825, 20824; KEGG R00185; MetaNetX MNXR95456 Closed in the default model.

11. MAR04136, EC 3.6.5.1, 3.6.5.2, 3.6.5.3, 3.6.5.4, 3.6.5.5, 3.6.5.6
   GTP + H2O => GDP + H+ + Pi  (extracellular)
   Genes: ENTPD2 or DNM2 or DNM1L or EEF1A2 or DNM1 or ENTPD1 or EFL1 or EEF1A1 or GFM2 or EEF2 or ENTPD3 or GFM1 or CANT1 or TUFM or ENTPD5 or ENTPD8 or ENTPD4 or ENTPD6 or DNM3
   Evidence: PMID 15652174, 16752921, 17095758
   Rhea 19670, 19669; KEGG R00335; MetaNetX MNXR102043

12. MAR04180, EC 2.7.1.48
   ATP + cytidine => ADP + CMP + H+  (cytosol)
   Genes: UCK1 or UCK2 or UCKL1
   Evidence: PMID 132087, 64250
   Rhea 24675, 24674; KEGG R00513; MetaNetX MNXR97041 Closed in the default model.

13. MAR04185, EC 2.7.7.4
   ATP + H+ + sulfate => adenylyl sulfate + PPi  (cytosol)
   Genes: PAPSS1 or PAPSS2
   Evidence: PMID 10679223
   KEGG R00529; MetaNetX MNXR104240 Closed in the default model.

14. MAR04186, EC 2.7.1.25
   adenylyl sulfate + ATP => ADP + H+ + PAPS  (cytosol)
   Genes: PAPSS1 or PAPSS2
   Evidence: PMID 10679223, 11931637
   KEGG R00509; MetaNetX MNXR95159 Closed in the default model.

15. MAR04342, EC 3.6.1.5, 3.6.1.6
   H2O + IDP => H+ + IMP + Pi  (extracellular)
   Genes: ENTPD2 or ENTPD1 or ENTPD3 or CANT1 or ENTPD5 or ENTPD8 or ENTPD4 or ENTPD6
   Evidence: PMID 15652174, 16752921, 17095758
   Rhea 35208, 35207; KEGG R00961; MetaNetX MNXR100807 Closed in the default model.

16. MAR04344, EC 1.3.1.1
   5,6-Dihydrouracil + NAD+ => H+ + NADH + uracil  (cytosol)
   Evidence: PMID 1260500
   Rhea 20192, 20189; KEGG R00977; MetaNetX MNXR97816 Closed in the default model.

17. MAR04680, EC 2.4.2.3
   2-deoxy-D-ribose-1-phosphate + uracil <=> deoxyuridine + Pi  (cytosol)
   Genes: UPP2 or UPP1
   Evidence: PMID 14038100, 14156740, 6198074, 7838140
   KEGG R02484; MetaNetX MNXR97818

18. MAR04641, EC 2.7.1.21
   ATP + deoxyuridine => ADP + dUMP + H+  (cytosol)
   Genes: TK1
   Evidence: PMID 1063125, 16630572, 3457791
   KEGG R02099; MetaNetX MNXR97817 Closed in the default model.

19. MAR04483, EC 2.7.1.21
   ATP + thymidine => ADP + dTMP + H+  (mitochondria)
   Genes: TK2
   Evidence: PMID 1063125, 14519855, 3457791
   Rhea 19130, 19129; KEGG R01567; MetaNetX MNXR104885

20. MAR04516, EC 3.6.1.12
   dCDP + H2O => dCMP + H+ + Pi  (cytosol)
   Genes: DCTPP1
   Evidence: PMID 6121703
   Rhea 64953, 64952; KEGG R01667; MetaNetX MNXR101930

21. MAR04507, EC 3.5.4.12
   dCMP + H2O => dUMP + NH3  (cytosol)
   Genes: DCTD
   Evidence: PMID 8448179
   Rhea 22925, 22924; KEGG R01663; MetaNetX MNXR97185

22. MAR08450, EC 2.7.4.14
   dCDP + dGDP <=> dCMP + dGTP  (cytosol)
   Genes: CMPK1
   MetaNetX MNXR97049

23. MAR08452, EC 2.7.4.14
   2 dCDP <=> dCMP + dCTP  (cytosol)
   Genes: CMPK1
   MetaNetX MNXR97050

24. MAR08454, EC 2.7.4.14
   dADP + dCDP <=> dATP + dCMP  (cytosol)
   Genes: CMPK1
   MetaNetX MNXR97051

25. MAR07160, EC 2.7.7.7
   0.3 dATP + 0.2 dCTP + 0.2 dGTP + 0.3 dTTP => DNA + PPi  (cytosol)
   Genes: (POLE4 and POLE3) or (POLD1 and POLD3 and POLD2 and POLD4) or (POLA2 and POLA1) or (POLA2 and POLD1 and POLD3 and POLE2 and POLA1 and POLD2 and POLE4 and POLE3 and POLD4 and POLE) or REV3L or POLQ or POLB or POLI or RFC5 or TENT4A or POLK or POLM or POLN or MYBBP1A or POLG or POLL or POLH or POLG2
   KEGG R00379

26. MAR07163, EC 3.1.11.2
   DNA + H2O => 0.3 dAMP + 0.2 dCMP + 0.2 dGMP + 0.3 dTMP + H+  (cytosol)
   Genes: (RAD1 and RAD9A) or ATRIP or TREX2 or TREX1 Closed in the default model.

27. MAR08456, EC 2.7.4.14
   dCDP + UDP <=> dCMP + UTP  (cytosol)
   Genes: CMPK1
   MetaNetX MNXR97052

28. MAR08463, EC 2.7.4.14
   CDP + dCDP <=> CTP + dCMP  (cytosol)
   Genes: CMPK1
   MetaNetX MNXR97056

29. MAR07161, EC 2.7.7.6, 2.7.7.19, 2.7.7.52
   0.18 ATP + 0.3 CTP + 0.34 GTP + 0.18 UTP => PPi + RNA  (cytosol)
   Genes: (POLR3G or POLR3GL) and (PAPOLA or PAPOLG or TENT2 or PAPOLB) and (TUT7 or TUT4 or TUT1) and POLR2J and POLR3B and POLR2B and POLR3E and POLR1H and POLR1A and POLR2E and POLRMT and POLR2F and POLR3H and POLR2C and POLR2I and MTPAP and POLR1B and POLR3F and POLR1E and POLR2D and POLR2K and POLR3A and POLR3K and POLR2H and POLR2G and POLR3D and POLR1C and POLR2L and POLR2A and POLR3C and POLR1D
   KEGG R00444 Closed in the default model.

30. MAR07164, EC 3.1.11.2
   H2O + RNA => 0.18 AMP + 0.3 CMP + 0.34 GMP + H+ + 0.18 UMP  (cytosol)
   Genes: (RAD1 and RAD9A) or ATRIP or TREX2 or TREX1 Closed in the default model.

31. MAR07863, EC 2.7.4.14
   CDP + UDP <=> CTP + UMP  (cytosol)
   Genes: CMPK1
   MetaNetX MNXR105119

32. MAR08465, EC 2.7.4.14
   2 CDP <=> CMP + CTP  (cytosol)
   Genes: CMPK1
   MetaNetX MNXR96876

33. MAR07865, EC 2.7.4.14
   2 UDP <=> UMP + UTP  (cytosol)
   Genes: CMPK1
   MetaNetX MNXR105120

34. MAR07867, EC 2.7.4.14
   GDP + UDP <=> GTP + UMP  (cytosol)
   Genes: CMPK1
   MetaNetX MNXR105121

35. MAR07869, EC 2.7.4.14
   dADP + UDP <=> dATP + UMP  (cytosol)
   Genes: CMPK1
   MetaNetX MNXR105122

36. MAR08469, EC 2.7.4.14
   CDP + dADP <=> CMP + dATP  (cytosol)
   Genes: CMPK1
   MetaNetX MNXR97059

37. MAR07871, EC 2.7.4.14
   dCDP + UDP <=> dCTP + UMP  (cytosol)
   Genes: CMPK1
   MetaNetX MNXR105123

38. MAR08471, EC 2.7.4.14
   CDP + dCDP <=> CMP + dCTP  (cytosol)
   Genes: CMPK1
   MetaNetX MNXR97060

39. MAR07873, EC 2.7.4.14
   dGDP + UDP <=> dGTP + UMP  (cytosol)
   Genes: CMPK1
   MetaNetX MNXR105124

40. MAR08448, EC 2.7.4.14
   CDP + dGDP <=> CMP + dGTP  (cytosol)
   Genes: CMPK1
   MetaNetX MNXR97048

41. MAR08467, EC 2.7.4.14
   CDP + UDP <=> CMP + UTP  (cytosol)
   Genes: CMPK1
   MetaNetX MNXR97058

42. MAR04601, EC 2.7.1.113
   ATP + deoxyguanosine => ADP + dGMP + H+  (mitochondria)
   Genes: DGUOK
   Evidence: PMID 15748706
   KEGG R01967; MetaNetX MNXR97323

43. MAR04633, EC 2.7.1.76
   ATP + deoxyadenosine => ADP + dAMP + H+  (cytosol)
   Genes: ADA
   Evidence: PMID 11812127, 202960
   KEGG R02089; MetaNetX MNXR97079

44. MAR04806, EC 2.1.2.2
   10-formyl-THF + GAR => H+ + N-formyl-GAR + THF  (cytosol)
   Genes: GART
   Evidence: PMID 11381136, 4084560, 9265631
   KEGG R04325; MetaNetX MNXR99623

45. MAR05394, EC 3.5.4.15
   guanosine + H2O => NH3 + xanthosine  (cytosol)
   Evidence: PMID 10348987, 14725335
   KEGG R02145; MetaNetX MNXR105466

46. MAR07162, EC 2.7.7.8
   0.18 ADP + 0.3 CDP + 0.34 GDP + 0.18 UDP => Pi + RNA  (cytosol)
   Genes: (POLR3G or POLR3GL) and (PAPOLA or PAPOLG or TENT2 or PAPOLB) and (TUT7 or TUT4 or TUT1) and POLR2J and POLR3B and POLR2B and POLR3E and POLR1H and POLR1A and POLR2E and POLRMT and POLR2F and POLR3H and POLR2C and POLR2I and MTPAP and POLR1B and POLR3F and POLR1E and POLR2D and POLR2K and POLR3A and POLR3K and POLR2H and POLR2G and POLR3D and POLR1C and POLR2L and POLR2A and POLR3C and POLR1D

47. MAR07713, EC 3.1.3.5
   AMP + H2O => adenosine + Pi  (lysosome)
   Genes: NT5C2 or NT5C1A or NT5C3A or NT5C or NT5E or NT5C3B or NT5C1B or NT5M or NT5C1B-RDH14
   Rhea 29376, 29375; KEGG R00183; MetaNetX MNXR102037 Closed in the default model.

48. MAR07716, EC 3.1.3.5
   H2O + UMP => Pi + uridine  (lysosome)
   Genes: NT5C2 or NT5C1A or NT5C3A or NT5C or NT5E or NT5C3B or NT5C1B or NT5M or NT5C1B-RDH14
   Rhea 29360, 29359; KEGG R00963; MetaNetX MNXR102032 Closed in the default model.

49. MAR07721, EC 3.1.3.5
   CMP + H2O => cytidine + Pi  (lysosome)
   Genes: NT5C2 or NT5C1A or NT5C3A or NT5C or NT5E or NT5C3B or NT5C1B or NT5M or NT5C1B-RDH14
   Rhea 29368, 29367; KEGG R00511; MetaNetX MNXR102034 Closed in the default model.

50. MAR07725, EC 3.1.3.-
   dTMP + H2O => Pi + thymidine  (lysosome)
   Genes: NT5C2 or NT5C1A or NT5C3A or NT5C or NT5E or NT5C3B or NT5C1B or NT5M or NT5C1B-RDH14
   Rhea 11081, 11080; KEGG R01569; MetaNetX MNXR102035 Closed in the default model.

51. MAR07728, EC 3.1.3.5
   GMP + H2O => guanosine + Pi  (lysosome)
   Genes: NT5C2 or NT5C1A or NT5C3A or NT5C or NT5E or NT5C3B or NT5C1B or NT5M or NT5C1B-RDH14
   Rhea 27715, 27714; KEGG R01227; MetaNetX MNXR100381 Closed in the default model.

52. MAR07800, EC 2.7.4.3
   ADP + GDP <=> AMP + GTP  (cytosol)
   Genes: AK5
   Rhea 29866, 29863; MetaNetX MNXR95452

53. MAR07801, EC 2.7.4.10
   ADP + GDP <=> AMP + GTP  (mitochondria)
   Genes: AK3
   Rhea 29866, 29863; MetaNetX MNXR95452

54. MAR07802, EC 2.7.4.3
   2 dADP => dAMP + dATP  (cytosol)
   Genes: AK5
   MetaNetX MNXR95454 Closed in the default model.

55. MAR07866, EC 2.7.4.14
   2 UDP <=> UMP + UTP  (nucleus)
   Genes: CMPK1
   MetaNetX MNXR105120

56. MAR07864, EC 2.7.4.14
   CDP + UDP <=> CTP + UMP  (nucleus)
   Genes: CMPK1
   MetaNetX MNXR105119

57. MAR07885, EC 2.7.4.6
   ADP + CTP => ATP + CDP  (nucleus)
   Genes: NME1-NME2 or NME1 or NME2
   Rhea 25240, 25237; KEGG R00570; MetaNetX MNXR101936 Closed in the default model.

58. MAR08449, EC 2.7.4.14
   CDP + dGDP <=> CMP + dGTP  (nucleus)
   Genes: CMPK1
   MetaNetX MNXR97049

59. MAR07874, EC 2.7.4.14
   dGDP + UDP <=> dGTP + UMP  (nucleus)
   Genes: CMPK1
   MetaNetX MNXR105124

60. MAR07888, EC 2.7.4.6
   ADP + dGTP => ATP + dGDP  (nucleus)
   Genes: NME1-NME2 or NME1 or NME2
   Rhea 27693, 27690; KEGG R01857; MetaNetX MNXR96118 Closed in the default model.

61. MAR08451, EC 2.7.4.14
   dCDP + dGDP <=> dCMP + dGTP  (nucleus)
   Genes: CMPK1
   MetaNetX MNXR97050

62. MAR08453, EC 2.7.4.14
   2 dCDP <=> dCMP + dCTP  (nucleus)
   Genes: CMPK1
   MetaNetX MNXR97051

63. MAR08455, EC 2.7.4.14
   dADP + dCDP <=> dATP + dCMP  (nucleus)
   Genes: CMPK1
   MetaNetX MNXR97052

64. MAR07870, EC 2.7.4.14
   dADP + UDP <=> dATP + UMP  (nucleus)
   Genes: CMPK1
   MetaNetX MNXR105122

65. MAR07892, EC 2.7.4.6
   ADP + dATP => ATP + dADP  (nucleus)
   Genes: NME1-NME2 or NME1 or NME2
   Rhea 27677, 27674; KEGG R01137; MetaNetX MNXR101940 Closed in the default model.

66. MAR08470, EC 2.7.4.14
   CDP + dADP <=> CMP + dATP  (nucleus)
   Genes: CMPK1
   MetaNetX MNXR97060

67. MAR07868, EC 2.7.4.14
   GDP + UDP <=> GTP + UMP  (nucleus)
   Genes: CMPK1
   MetaNetX MNXR105121

68. MAR07872, EC 2.7.4.14
   dCDP + UDP <=> dCTP + UMP  (nucleus)
   Genes: CMPK1
   MetaNetX MNXR105123

69. MAR07891, EC 2.7.4.6
   ADP + dCTP => ATP + dCDP  (nucleus)
   Genes: NME1-NME2 or NME1 or NME2
   Rhea 27681, 27678; KEGG R02326; MetaNetX MNXR101939 Closed in the default model.

70. MAR08457, EC 2.7.4.14
   dCDP + UDP <=> dCMP + UTP  (nucleus)
   Genes: CMPK1
   MetaNetX MNXR97047

71. MAR08459, EC 2.7.4.14
   ADP + dCDP <=> ATP + dCMP  (nucleus)
   Genes: CMPK1
   Rhea 25097, 25094; KEGG R01665; MetaNetX MNXR97056

72. MAR08460, EC 2.7.4.14
   CDP + dCDP <=> CTP + dCMP  (nucleus)
   Genes: CMPK1
   MetaNetX MNXR97057

73. MAR08466, EC 2.7.4.14
   2 CDP <=> CMP + CTP  (nucleus)
   Genes: CMPK1
   MetaNetX MNXR97058

74. MAR08462, EC 2.7.4.14
   dCDP + GDP <=> dCMP + GTP  (nucleus)
   Genes: CMPK1
   MetaNetX MNXR97054

75. MAR08478, EC 2.7.1.74
   ADP + dCMP + H+ <=> ATP + deoxycytidine  (nucleus)
   Genes: DCK
   KEGG R01666; MetaNetX MNXR97184

76. MAR08479, EC 2.7.1.74
   dCMP + H+ + UDP <=> deoxycytidine + UTP  (nucleus)
   Genes: DCK
   MetaNetX MNXR97185

77. MAR08480, EC 3.5.4.5
   deoxycytidine + H2O => deoxyuridine + NH3  (nucleus)
   Genes: AICDA
   KEGG R02485; MetaNetX MNXR97208 Closed in the default model.

78. MAR07884, EC 2.7.4.6
   ADP + UTP => ATP + UDP  (nucleus)
   Genes: NME1-NME2 or NME1 or NME2
   Rhea 25101, 25098; KEGG R00156; MetaNetX MNXR101935 Closed in the default model.

79. MAR08468, EC 2.7.4.14
   CDP + UDP <=> CMP + UTP  (nucleus)
   Genes: CMPK1
   MetaNetX MNXR97059

80. MAR08472, EC 2.7.4.14
   CDP + dCDP <=> CMP + dCTP  (nucleus)
   Genes: CMPK1

81. MAR07876, EC 2.7.4.14
   ADP + UDP <=> ATP + UMP  (nucleus)
   Genes: CMPK1
   Rhea 24403, 24400; KEGG R00158; MetaNetX MNXR105118

82. MAR08458, EC 2.7.4.14
   ADP + CDP <=> ATP + CMP  (nucleus)
   Genes: CMPK1
   Rhea 11603, 11600; KEGG R00512; MetaNetX MNXR97053

83. MAR08464, EC 2.7.4.14
   CDP + GDP <=> CMP + GTP  (nucleus)
   Genes: CMPK1
   MetaNetX MNXR96876

84. MAR07875, EC 2.7.4.14
   ADP + UDP <=> ATP + UMP  (mitochondria)
   Genes: CMPK2
   Rhea 24403, 24400; KEGG R00158; MetaNetX MNXR105118

85. MAR07717
   H2O + UMP => Pi + uridine  (mitochondria)
   Genes: NT5C2 or NT5C1A or NT5C3A or NT5C or NT5E or NT5C3B or NT5C1B or NT5M or NT5C1B-RDH14
   Rhea 29360, 29359; KEGG R00963; MetaNetX MNXR102032

86. MAR07878, EC 2.7.4.6
   ADP + dITP => ATP + dIDP  (cytosol)
   Genes: NME1-NME2 or NME3 or NME4 or NME5 or NME7 or NME6 or NME1 or NME2
   Rhea 30942, 30939; KEGG R03530; MetaNetX MNXR101934 Closed in the default model.

87. MAR07879, EC 3.6.1.19
   dITP + H2O => dIMP + H+ + PPi  (cytosol)
   Genes: ITPA
   Rhea 28343, 28342; MetaNetX MNXR102050

88. MAR07880, EC 3.1.3.-
   dIMP + H2O => deoxyinosine + Pi  (cytosol)
   Genes: NT5C
   MetaNetX MNXR102031

89. MAR07881, EC 2.7.4.6
   ADP + dITP => ATP + dIDP  (nucleus)
   Genes: NME1-NME2 or NME1 or NME2
   Rhea 30942, 30939; KEGG R03530; MetaNetX MNXR101934 Closed in the default model.

90. MAR07882, EC 2.7.4.6
   ADP + GTP => ATP + GDP  (nucleus)
   Genes: NME1-NME2 or NME1 or NME2
   Rhea 27689, 27686; KEGG R00330; MetaNetX MNXR96119 Closed in the default model.

91. MAR07883, EC 2.7.4.6
   ADP + UTP <=> ATP + UDP  (mitochondria)
   Genes: NME1-NME2 or NME3 or NME4 or NME5 or NME7 or AK9 or NME6 or NME1 or NME2
   Rhea 25101, 25098; KEGG R00156; MetaNetX MNXR101935

92. MAR07886, EC 2.7.4.6
   ADP + dTTP <=> ATP + dTDP  (mitochondria)
   Genes: NME1-NME2 or NME3 or NME4 or NME5 or NME7 or AK9 or NME6 or NME1 or NME2
   Rhea 27685, 27682; KEGG R02093; MetaNetX MNXR101937

93. MAR07887, EC 2.7.4.6
   ADP + dTTP => ATP + dTDP  (nucleus)
   Genes: NME1-NME2 or NME1 or NME2
   Rhea 27685, 27682; KEGG R02093; MetaNetX MNXR101937 Closed in the default model.

94. MAR07889, EC 2.7.4.6
   ADP + dUTP => ATP + dUDP  (nucleus)
   Genes: NME1-NME2 or NME1 or NME2
   Rhea 28585, 28582; KEGG R02331; MetaNetX MNXR101938 Closed in the default model.

95. MAR07890, EC 2.7.4.6
   ADP + dCTP <=> ATP + dCDP  (mitochondria)
   Genes: NME1-NME2 or NME3 or NME4 or NME5 or NME7 or AK9 or NME6 or NME1 or NME2
   Rhea 27681, 27678; KEGG R02326; MetaNetX MNXR101939

96. MAR07893, EC 2.7.4.6
   ADP + ITP => ATP + IDP  (nucleus)
   Genes: NME1-NME2 or NME1 or NME2
   Rhea 30350, 30347; KEGG R00722; MetaNetX MNXR101941 Closed in the default model.

97. MAR08083, EC 3.1.4.35
   cGMP + H2O => GMP + H+  (nucleus)
   Genes: PDE4A or PDE8A or PDE6C or PDE4C or PDE10A or PDE8B or PDE4D or PDE1A or PDE1B or PDE11A or PDE6A or PDE6B or IL18BP or PDE5A or PDE6H or PDE3B or PDE1C or PDE6D or PDE9A or PDE7B or PDE3A or PDE4B or PDE6G or PDE2A or PDE7A
   KEGG R01234; MetaNetX MNXR100078 Closed in the default model.

98. MAR08085, EC 3.1.4.17
   cGMP + H2O => GMP + H+  (Golgi apparatus)
   Genes: PDE4A or PDE8A or PDE6C or PDE4C or PDE10A or PDE8B or PDE4D or PDE1A or PDE1B or PDE11A or PDE6A or PDE6B or IL18BP or PDE5A or PDE6H or PDE3B or PDE1C or PDE6D or PDE9A or PDE7B or PDE3A or PDE4B or PDE6G or PDE2A or PDE7A
   KEGG R01234; MetaNetX MNXR100078 Closed in the default model.

99. MAR08087, EC 3.1.4.17
   cAMP + H2O => AMP + H+  (Golgi apparatus)
   Genes: PDE4A or PDE8A or PDE6C or PDE4C or PDE10A or PDE8B or PDE4D or PDE1A or PDE1B or PDE11A or PDE6A or PDE6B or IL18BP or PDE5A or PDE6H or PDE3B or PDE1C or PDE6D or PDE9A or PDE7B or PDE3A or PDE4B or PDE6G or PDE2A or PDE7A
   KEGG R00191; MetaNetX MNXR95886 Closed in the default model.

100. MAR08443, EC 3.6.1.13
   ADP-glucose + H2O => AMP + glucose-1-phosphate + 2 H+  (cytosol)
   Genes: NUDT5 or ADPRM or NUDT9
   KEGG R00951; MetaNetX MNXR95478

101. MAR08444, EC 3.6.1.13
   ADP-mannose + H2O => AMP + 2 H+ + mannose-1-phosphate  (cytosol)
   Genes: NUDT5 or ADPRM or NUDT9
   KEGG R02677; MetaNetX MNXR95479

102. MAR08445
   ATP + cytidine => ADP + CMP + H+  (mitochondria)
   Genes: UCK1 or UCK2 or UCKL1
   Rhea 24675, 24674; KEGG R00513; MetaNetX MNXR97039

103. MAR08446, EC 3.5.4.5
   cytidine + H2O => NH3 + uridine  (nucleus)
   Genes: AICDA
   KEGG R01878; MetaNetX MNXR97043 Closed in the default model.

104. MAR08461, EC 2.7.4.3
   dCDP + GDP => dCMP + GTP  (cytosol)
   Genes: AK5
   MetaNetX MNXR97057 Closed in the default model.

105. MAR08473, EC 3.5.4.4
   deoxyadenosine + H2O => deoxyinosine + NH3  (extracellular)
   Genes: ADA
   KEGG R02556; MetaNetX MNXR97079

106. MAR08474, EC 3.6.1.5, 3.6.1.6, 3.6.1.42
   ATP + 2 H2O => AMP + 2 H+ + 2 Pi  (extracellular)
   Genes: ENTPD2 or ENTPD1 or ENTPD3 or CANT1 or ENTPD5 or ENTPD8 or ENTPD4 or ENTPD6
   Rhea 20989, 20988; KEGG R00085; MetaNetX MNXR96128 Closed in the default model.

107. MAR08477
   ADP + dCMP + H+ <=> ATP + deoxycytidine  (mitochondria)
   Genes: DCK
   KEGG R01666; MetaNetX MNXR95433

108. MAR08481
   dADP + dGDP => dATP + dGMP  (mitochondria)
   MetaNetX MNXR97324 Closed in the default model.

109. MAR08482, EC 1.8.1.9
   H+ + NADPH + oxidized thioredoxin => NADP+ + thioredoxin  (mitochondria)
   Genes: TXNRD2 or TXNRD3 or TXNRD1
   KEGG R02016; MetaNetX MNXR104766 Closed in the default model.

110. MAR08483, EC 3.6.1.23
   dUTP + H2O => dUMP + H+ + PPi  (nucleus)
   Genes: DUT
   Rhea 10249, 10248; KEGG R02100; MetaNetX MNXR97869

111. MAR08485, EC 3.6.1.6
   H2O + UDP => H+ + Pi + UMP  (Golgi apparatus)
   Genes: CANT1 or ENTPD4 or ENTPD6
   Rhea 64877, 64876; KEGG R00155; MetaNetX MNXR101931

112. MAR08486, EC 2.4.2.1
   adenosine + Pi <=> adenine + ribose-1-phosphate  (cytosol)
   Genes: PNP
   KEGG R01561; MetaNetX MNXR103343

113. MAR08487, EC 3.1.3.5
   H2O + UMP => Pi + uridine  (extracellular)
   Genes: NT5C3A or NT5E
   Rhea 29360, 29359; KEGG R00963; MetaNetX MNXR102032

114. MAR08488, EC 3.6.1.19
   H2O + XTP => H+ + PPi + xanthosine-5-phosphate  (cytosol)
   Genes: ITPA
   KEGG R02720; MetaNetX MNXR102051

115. MAR08489, EC 3.6.1.19
   H2O + ITP => H+ + IMP + PPi  (cytosol)
   Genes: ITPA
   Rhea 29400, 29399; KEGG R00720; MetaNetX MNXR102056

116. MAR04640, EC 2.7.4.4, 2.7.4.9
   ATP + dUMP => ADP + dUDP  (mitochondria)
   Genes: DTYMK
   Evidence: PMID 13363863, 13363863
   Rhea 30656, 30655; KEGG R02098; MetaNetX MNXR105160 Closed in the default model.

117. MAR06625, EC 2.7.1.21
   ATP + deoxyuridine => ADP + dUMP + H+  (mitochondria)
   Genes: TK2
   KEGG R02099; MetaNetX MNXR97817

118. MAR06626, EC 3.1.3.-
   dUMP + H2O => deoxyuridine + Pi  (mitochondria)
   Genes: NT5C or NT5M
   KEGG R02102; MetaNetX MNXR102028